Homologous recombination - Clostridioides difficile R20291
KEGG pathway cdl03440
Organism: Clostridioides difficile R20291 (Prokaryotes > Bacteria > Clostridia > Clostridioides)
The steps and any description are KEGG's general ones. This genome's genes are matched to them by orthology.
Class: Genetic Information Processing > Replication and repair

Homologous recombination (HR) is essential for the accurate repair of DNA double-strand breaks (DSBs), potentially lethal lesions. HR takes place in the late S-G2 phase of the cell cycle and involves the generation of a single-stranded region of DNA, followed by strand invasion, formation of a Holliday junction, DNA synthesis using the intact strand as a template, branch migration and resolution. It is investigated that RecA/Rad51 family proteins play a central role. The breast cancer susceptibility protein Brca2 and the RecQ helicase BLM (Bloom syndrome mutated) are tumor suppressors that maintain genome integrity, at least in part, through HR.

Genes
- recJ (CDR20291_2635): putative single-stranded-DNA-specific exonuclease [K07462; EC 3.1.-.-]
- ssb (CDR20291_3522): single-strand binding protein [K03111]
- recO (CDR20291_2327): DNA repair protein [K03584]
- recD (CDR20291_0007): recombination protein [K06187]
- recA (CDR20291_1169): RecA protein (recombinase A) [K03553]
- polA (CDR20291_0964): DNA polymerase I [K02335; EC 2.7.7.7]
- ruvA (CDR20291_2695): holliday junction DNA helicase [K03550]
- ruvB (CDR20291_2694): holliday junction DNA helicase [K03551; EC 5.6.2.4]
- ruvC (CDR20291_2696): crossover junction endodeoxyribonuclease RuvC [K01159; EC 3.1.21.10]
- recG (CDR20291_2445): ATP-dependent DNA helicase [K03655; EC 5.6.2.4]
- CDR20291_0131: putative DNA-binding protein [K03581; EC 3.1.11.5]
- dnaE (CDR20291_3218): DNA polymerase III alpha subunit [K02337; EC 2.7.7.7]
- dnaF (CDR20291_1146): DNA polymerase III PolC-type [K03763; EC 2.7.7.7]
- dnaH (CDR20291_0005): DNA polymerase III subunit gamma/tau [K02343; EC 2.7.7.7]
- CDR20291_2367: conserved hypothetical protein [K02340; EC 2.7.7.7]
- CDR20291_3384: putative DNA polymerase III, delta' subunit [K02341; EC 2.7.7.7]
- CDR20291_2284: putative DNA polymerase III, epsilon chain [K02342; EC 2.7.7.7]
- priA (CDR20291_2472): putative primosomal protein N' [K04066; EC 5.6.2.4]
